# Nitrogen cycle - Deinococcus deserti
KEGG pathway ddr01310
Organism: Deinococcus deserti (Prokaryotes > Bacteria > Deinococcota > Deinococcus)
Derived from the reference map by orthology, which does not show that the pathway is active here.
Class: Pathway map

This map is essentially the same as map00910 Nitrogen metabolism, but an emphasis here is how chemical compounds are transformed as a biogeochemical cycle and how different microorganisms are involved in specific transformation processes represented by KEGG module M numbers. They include: nitrogen fixation of converting atmospheric nitrogen to ammonia by diazotrophs, such as Rhizobium and Klebsiella, nitrification or oxidation of ammonia to nitrite and nitrate by denitrifying bacteria, such as Nitrosospira, denitrification or reduction of nitrate ultimately to molecular nitrogen by denitrifying bacteria, such as Pseudomonas, dissimilatory nitrate reduction from nitrate to ammonia by many bacteria including Enterobacteria, and annamox or anaerobic ammonium oxidation for conversion of nitrite and ammonium ion directly to molecular nitrogen by certain Planctomycetota. In the nitrogen cycle, eukaryotes are involved only in the energy-consuming assimilatory nitrate reduction. More details of organism groups responsible for each transformation step can be viewed from Taxonomy mapping.

## Assimilatory nitrate reduction, nitrate => ammonia (module M00531, partly present)
Step 1: Nitrate => Nitrite. Nitrite + Acceptor + H2O <=> Nitrate + Reduced acceptor (R00798, EC 1.7.99.-). Catalysed by assimilatory nitrate reductase catalytic subunit: nasC (Deide_18150).
Step 2: Nitrite => Ammonia. Ammonia + 3 NAD+ + 2 H2O <=> Nitrite + 3 NADH + 3 H+ (R00787, EC 1.7.1.15). Catalysed by nitrite reductase (NADH) large subunit: nasB (Deide_18160); nitrite reductase (NADH) small subunit: nirD (Deide_18170).
